Cardiolipin Biosynthesis CL(18:0/22:5(4Z,7Z,10Z,13Z,16Z)/22:6(4Z,7Z,10Z,13Z,16Z,19Z)/22:6(4Z,7Z,10Z,13Z,16Z,19Z)) (SMP0028331, PW029208)

Organism: Homo sapiens
Category: Metabolic

Description:
Cardiolipin (CL) is an important component of the inner mitochondrial membrane where it constitutes about 20% of the total lipid composition. It is essential for the optimal function of numerous enzymes that are involved in mitochondrial energy metabolism. (Wikipedia) Cardiolipin biosynthesis occurs mainly in the mitochondria, but there also exists an alternative synthesis route for CDP-diacylglycerol that takes place in the endoplasmic reticulum. This second route may supplement this pathway. All membrane-localized enzymes are coloured dark green in the image. First, dihydroxyacetone phosphate (or glycerone phosphate) from glycolysis is used by the cytosolic enzyme glycerol-3-phosphate dehydrogenase [NAD(+)] to synthesize sn-glycerol 3-phosphate. Second, the mitochondrial outer membrane enzyme glycerol-3-phosphate acyltransferase esterifies an acyl-group to the sn-1 position of sn-glycerol 3-phosphate to form 1-acyl-sn-glycerol 3-phosphate (lysophosphatidic acid or LPA). Third, the enzyme 1-acyl-sn-glycerol-3-phosphate acyltransferase converts LPA into phosphatidic acid (PA or 1,2-diacyl-sn-glycerol 3-phosphate) by esterifying an acyl-group to the sn-2 position of the glycerol backbone. PA is then transferred to the inner mitochondrial membrane to continue cardiolipin synthesis. Fourth, magnesium-dependent phosphatidate cytidylyltransferase catalyzes the conversion of PA into CDP-diacylglycerol. Fifth, CDP-diacylglycerol--glycerol-3-phosphate 3-phosphatidyltransferase synthesizes phosphatidylglycerophosphate (PGP). Sixth, phosphatidylglycerophosphatase and protein-tyrosine phosphatase dephosphorylates PGP to form phosphatidylglycerol (PG). Last, cardiolipin synthase catalyzes the synthesis of cardiolipin by transferring a phosphatidyl group from a second CDP-diacylglycerol to PG. It requires a divalent metal cation cofactor.

Proteins:
Phosphatidate cytidylyltransferase 2 (CDS2, O95674); Cardiolipin synthase (CRLS1, Q9UJA2); CDP-diacylglycerol--glycerol-3-phosphate 3-phosphatidyltransferase, mitochondrial (PGS1, Q32NB8); Glycerol-3-phosphate acyltransferase 1, mitochondrial (GPAM, Q9HCL2); Glycerol-3-phosphate dehydrogenase [NAD(+)], cytoplasmic (GPD1, P21695); Phosphatidylglycerophosphatase and protein-tyrosine phosphatase 1 (PTPMT1, Q8WUK0); 1-acyl-sn-glycerol-3-phosphate acyltransferase epsilon (AGPAT5, Q9NUQ2)

Metabolites:
CDP-DG(18:0/22:5(4Z,7Z,10Z,13Z,16Z)); CDP-DG(22:6(4Z,7Z,10Z,13Z,16Z,19Z)/22:6(4Z,7Z,10Z,13Z,16Z,19Z)); CL(18:0/22:5(4Z,7Z,10Z,13Z,16Z)/22:6(4Z,7Z,10Z,13Z,16Z,19Z)/22:6(4Z,7Z,10Z,13Z,16Z,19Z)); Coenzyme A; Cytidine monophosphate; Cytidine triphosphate; Dihydroxyacetone phosphate; Glycerol 3-phosphate; Hydrogen Ion; LPA(18:0/0:0); NAD; NADH; Osbondoyl-CoA; PA(18:0/22:5(4Z,7Z,10Z,13Z,16Z)); PG(18:0/22:5(4Z,7Z,10Z,13Z,16Z)); PGP(18:0/22:5(4Z,7Z,10Z,13Z,16Z)); Phosphate; Pyrophosphate; Stearoyl-CoA; Water

Reactions and transport:
1. NADH + Dihydroxyacetone phosphate + Hydrogen Ion => NAD + Glycerol 3-phosphate; enzyme: Glycerol-3-phosphate dehydrogenase [NAD(+)], cytoplasmic (GPD1)
2. Stearoyl-CoA + Glycerol 3-phosphate => Coenzyme A + LPA(18:0/0:0); enzyme: Glycerol-3-phosphate acyltransferase 1, mitochondrial (GPAM)
3. Osbondoyl-CoA + LPA(18:0/0:0) => Coenzyme A + PA(18:0/22:5(4Z,7Z,10Z,13Z,16Z)); enzyme: 1-acyl-sn-glycerol-3-phosphate acyltransferase epsilon (AGPAT5)
4. Cytidine triphosphate + PA(18:0/22:5(4Z,7Z,10Z,13Z,16Z)) => CDP-DG(18:0/22:5(4Z,7Z,10Z,13Z,16Z)) + Pyrophosphate; enzyme: Phosphatidate cytidylyltransferase 2 (CDS2); EC 2.7.7.41
5. CDP-DG(18:0/22:5(4Z,7Z,10Z,13Z,16Z)) + Glycerol 3-phosphate => Cytidine monophosphate + PGP(18:0/22:5(4Z,7Z,10Z,13Z,16Z)); enzyme: CDP-diacylglycerol--glycerol-3-phosphate 3-phosphatidyltransferase, mitochondrial (PGS1); EC 2.7.8.5
6. Water + PGP(18:0/22:5(4Z,7Z,10Z,13Z,16Z)) => PG(18:0/22:5(4Z,7Z,10Z,13Z,16Z)) + Phosphate; enzyme: Phosphatidylglycerophosphatase and protein-tyrosine phosphatase 1 (PTPMT1)
7. PG(18:0/22:5(4Z,7Z,10Z,13Z,16Z)) + CDP-DG(22:6(4Z,7Z,10Z,13Z,16Z,19Z)/22:6(4Z,7Z,10Z,13Z,16Z,19Z)) => Cytidine monophosphate + CL(18:0/22:5(4Z,7Z,10Z,13Z,16Z)/22:6(4Z,7Z,10Z,13Z,16Z,19Z)/22:6(4Z,7Z,10Z,13Z,16Z,19Z)); enzyme: Cardiolipin synthase (CRLS1)

Linked pathways:
Glycolysis via Dihydroxyacetone phosphate

References:
PMID 16678169, PMID 21173190, PMID 22409430, PMID 18238778, PMID 16460752, PMID 24549054, PMID 7772607, PMID 14702039, PMID 17974005